Pathway: Nucleotide metabolism - Stenotrophomonas lactitubi
KEGG pathway slab01232
Organism: Stenotrophomonas lactitubi (Prokaryotes > Bacteria > other Gammaproteobacteria > Stenotrophomonas)
Derived from the reference map by orthology, which does not show that the pathway is active here.
Only part of this genome's gene assignments is listed here.
Class: Pathway map

[Pyrimidine deoxyribonucleotide biosynthesis, UDP => dTTP (module M00938, complete in this genome)]
(1) UDP <=> dUDP. Reaction R02018.
(2) dUDP <=> dUTP. ATP + dUDP <=> ADP + dUTP (R02331, EC 2.7.4.6). Catalysed by nucleoside-diphosphate kinase: ndk (AB9L18_11920).
(3) dUTP => dUMP. dUTP + H2O <=> dUMP + Diphosphate (R02100, EC 3.6.1.23). Catalysed by dUTP diphosphatase: dut (AB9L18_18815).
(4) dUMP => dTMP. Reaction R02101 or R06613.
(5) dTMP => dTDP. ATP + dTMP <=> ADP + dTDP (R02094, EC 2.7.4.9). Catalysed by dTMP kinase: tmk (AB9L18_15795).
(6) dTDP <=> dTTP. ATP + dTDP <=> ADP + dTTP (R02093, EC 2.7.4.6). Catalysed by nucleoside-diphosphate kinase: ndk.

[Adenine ribonucleotide biosynthesis, IMP => ADP,ATP (module M00049, complete in this genome)]
(1) IMP => N6-(1,2-Dicarboxyethyl)-AMP. Reaction R01135.
(2) N6-(1,2-Dicarboxyethyl)-AMP => AMP. N6-(1,2-Dicarboxyethyl)-AMP <=> Fumarate + AMP (R01083, EC 4.3.2.2). Catalysed by adenylosuccinate lyase: purB (AB9L18_07325).
(3) AMP <=> ADP. ATP + AMP <=> 2 ADP (R00127, EC 2.7.4.3). Catalysed by adenylate kinase: AB9L18_03790.
(4) ADP <=> ATP. ATP + NDP <=> ADP + Nucleoside triphosphate (R00331, EC 2.7.4.6). Catalysed by nucleoside-diphosphate kinase: ndk.

[Deoxyribonucleotide biosynthesis, ADP/GDP/CDP/UDP => dATP/dGTP/dCTP/dUTP (module M00053, partly present)]
(1) ADP => dADP. Reaction R02017.
(2) dADP <=> dATP. ATP + dADP <=> ADP + dATP (R01137, EC 2.7.4.6). Catalysed by nucleoside-diphosphate kinase: ndk.
(3) New starting compound: GDP => dGDP. Reaction R02019.
(4) dGDP <=> dGTP. ATP + dGDP <=> ADP + dGTP (R01857, EC 2.7.4.6). Catalysed by nucleoside-diphosphate kinase: ndk.
(5) New starting compound: CDP => dCDP. Reaction R02024.
(6) dCDP <=> dCTP. ATP + dCDP <=> ADP + dCTP (R02326, EC 2.7.4.6). Catalysed by nucleoside-diphosphate kinase: ndk.
(7) New starting compound: UDP <=> dUDP. Reaction R02018.
(8) dUDP <=> dUTP. Reaction R02331 (ndk), as in step 2 of module M00938.

[Adenine ribonucleotide degradation, AMP => Urate (module M00958, partly present)]
(1) AMP => IMP. Reaction R00181.
(2) IMP => Inosine. IMP + H2O <=> Inosine + Orthophosphate (R01126, EC 3.1.3.5). Catalysed by 5'/3'-nucleotidase: surE (AB9L18_12895).
(3) From the substrate of step 1: AMP => Adenosine. AMP + H2O <=> Adenosine + Orthophosphate (R00183, EC 3.1.3.5). Catalysed by 5'/3'-nucleotidase: surE.
(4) Adenosine => Inosine. Adenosine + H2O <=> Inosine + Ammonia (R01560, EC 3.5.4.4). Catalysed by purine-nucleoside/S-methyl-5'-thioadenosine phosphorylase / adenosine deaminase: pgeF (AB9L18_04450).
(5) Inosine <=> Hypoxanthine. Inosine + Orthophosphate <=> Hypoxanthine + alpha-D-Ribose 1-phosphate (R01863, EC 2.4.2.1). Catalysed by purine-nucleoside/S-methyl-5'-thioadenosine phosphorylase / adenosine deaminase: pgeF.
(6) Hypoxanthine => Xanthine. Reaction R01768 or R01769.
(7) Xanthine => Urate. Reaction R02103 or R02107.

[Guanine ribonucleotide biosynthesis, IMP => GDP,GTP (module M00050, partly present)]
(1) IMP => Xanthosine 5'-phosphate. IMP + NAD+ + H2O <=> Xanthosine 5'-phosphate + NADH + H+ (R01130, EC 1.1.1.205). Catalysed by IMP dehydrogenase: guaB (AB9L18_11860).
(2) Xanthosine 5'-phosphate => GMP. Reaction R01230 or R01231.
(3) GMP <=> GDP. ATP + GMP <=> ADP + GDP (R00332, EC 2.7.4.8). Catalysed by guanylate kinase: gmk (AB9L18_03965).
(4) GDP <=> GTP. ATP + GDP <=> ADP + GTP (R00330, EC 2.7.4.6). Catalysed by nucleoside-diphosphate kinase: ndk.

[Pyrimidine ribonucleotide biosynthesis, UMP => UDP/UTP,CDP/CTP (module M00052, partly present)]
(1) UMP <=> UDP. ATP + UMP <=> ADP + UDP (R00158, EC 2.7.4.22). Catalysed by uridylate kinase: pyrH (AB9L18_13900).
(2) UDP <=> UTP. ATP + UDP <=> ADP + UTP (R00156, EC 2.7.4.6). Catalysed by nucleoside-diphosphate kinase: ndk.
(3) UTP => CTP. Reaction R00571 or R00573.
(4) CTP <=> CDP. ATP + CDP <=> ADP + CTP (R00570, EC 2.7.4.6). Catalysed by nucleoside-diphosphate kinase: ndk.

[Guanine ribonucleotide degradation, GMP => Urate (module M00959, partly present)]
(1) GMP => Guanosine. GMP + H2O <=> Guanosine + Orthophosphate (R01227, EC 3.1.3.5). Catalysed by 5'/3'-nucleotidase: surE.
(2) Guanosine <=> Guanine. Guanosine + Orthophosphate <=> Guanine + alpha-D-Ribose 1-phosphate (R02147, EC 2.4.2.1). Catalysed by purine-nucleoside/S-methyl-5'-thioadenosine phosphorylase / adenosine deaminase: pgeF.
(3) Guanine => Xanthine. Reaction R01676.
(4) Xanthine => Urate. Reaction R02103 or R02107.

[Further reactions]
  AMP => Adenine. AMP + H2O <=> Adenine + D-Ribose 5-phosphate (R00182, EC 3.2.2.4). Catalysed by pyrimidine/purine-5'-nucleotide nucleosidase: ppnN (AB9L18_13340).
  dGMP => Deoxyguanosine. dGMP + H2O <=> Deoxyguanosine + Orthophosphate (R01968, EC 3.1.3.5). Catalysed by 5'/3'-nucleotidase: surE.
  dGMP <=> dGDP. ATP + dGMP <=> ADP + dGDP (R02090, EC 2.7.4.8). Catalysed by guanylate kinase: gmk.
  CMP => Cytosine. CMP + H2O <=> Cytosine + D-Ribose 5-phosphate (R00510, EC 3.2.2.10). Catalysed by pyrimidine/purine-5'-nucleotide nucleosidase: ppnN.
  Uracil => UMP. UMP + Diphosphate <=> Uracil + 5-Phospho-alpha-D-ribose 1-diphosphate (R00966, EC 2.4.2.9). Catalysed by uracil phosphoribosyltransferase: upp (AB9L18_12400).
  UMP => Uridine. UMP + H2O <=> Uridine + Orthophosphate (R00963, EC 3.1.3.5). Catalysed by 5'/3'-nucleotidase: surE.
  UMP => Uracil. UMP + H2O <=> Uracil + D-Ribose 5-phosphate (R12955, EC 3.2.2.10). Catalysed by pyrimidine/purine-5'-nucleotide nucleosidase: ppnN.
  CMP => Cytidine. CMP + H2O <=> Cytidine + Orthophosphate (R00511, EC 3.1.3.5). Catalysed by 5'/3'-nucleotidase: surE.
  CMP <=> CDP. ATP + CMP <=> ADP + CDP (R00512, EC 2.7.4.25). Catalysed by CMP/dCMP kinase: cmk (AB9L18_11975).
  dUMP => dUDP. ATP + dUMP <=> ADP + dUDP (R02098, EC 2.7.4.9). Catalysed by dTMP kinase: tmk.
  dUMP => Deoxyuridine. dUMP + H2O <=> Deoxyuridine + Orthophosphate (R02102, EC 3.1.3.5). Catalysed by 5'/3'-nucleotidase: surE.
  dCMP => Deoxycytidine. dCMP + H2O <=> Deoxycytidine + Orthophosphate (R01664, EC 3.1.3.5). Catalysed by 5'/3'-nucleotidase: surE.
  dCMP <=> dCDP. ATP + dCMP <=> ADP + dCDP (R01665, EC 2.7.4.25). Catalysed by CMP/dCMP kinase: cmk.
  dCTP => dUTP. dCTP + H2O <=> dUTP + Ammonia (R02325, EC 3.5.4.13). Catalysed by dCTP deaminase: dcd (AB9L18_06025).
  dTMP => Thymidine. dTMP + H2O <=> Thymidine + Orthophosphate (R01569, EC 3.1.3.5). Catalysed by 5'/3'-nucleotidase: surE.
  dTMP => Thymine. dTMP + H2O <=> Thymine + 2-Deoxy-D-ribose 1-phosphate (R12956, EC 3.2.2.10). Catalysed by pyrimidine/purine-5'-nucleotide nucleosidase: ppnN.
  dTTP => dTMP. dTTP + H2O <=> dTMP + Diphosphate (R11323, EC 3.6.1.9). Catalysed by nucleoside triphosphate diphosphatase: mazG (AB9L18_04890).
  Adenosine <=> Adenine. Adenosine + Orthophosphate <=> Adenine + alpha-D-Ribose 1-phosphate (R01561, EC 2.4.2.1). Catalysed by purine-nucleoside/S-methyl-5'-thioadenosine phosphorylase / adenosine deaminase: pgeF.
  Xanthosine 5'-phosphate => Xanthosine. Xanthosine 5'-phosphate + H2O <=> Xanthosine + Orthophosphate (R02719, EC 3.1.3.5). Catalysed by 5'/3'-nucleotidase: surE.
  ATP => AMP. ATP + H2O <=> AMP + Diphosphate (R00087, EC 3.6.1.9). Catalysed by nucleoside triphosphate diphosphatase: mazG.
  GTP => GMP. GTP + H2O <=> GMP + Diphosphate (R00426, EC 3.6.1.9). Catalysed by nucleoside triphosphate diphosphatase: mazG.
  UTP => UMP. UTP + H2O <=> UMP + Diphosphate (R00662, EC 3.6.1.9, 3.6.1.-). Catalysed by nucleoside triphosphate diphosphatase: mazG; UTP pyrophosphatase: AB9L18_05580.
  CTP => CMP. CTP + H2O <=> CMP + Diphosphate (R00515, EC 3.6.1.9). Catalysed by nucleoside triphosphate diphosphatase: mazG.
  XTP => Xanthosine 5'-phosphate. XTP + H2O <=> Xanthosine 5'-phosphate + Diphosphate (R02720, EC 3.6.1.66). Catalysed by XTP/dITP diphosphohydrolase: rdgB (AB9L18_03945).
  dIDP <=> dITP. ATP + dIDP <=> ADP + dITP (R03530, EC 2.7.4.6). Catalysed by nucleoside-diphosphate kinase: ndk.
  dITP => 2'-Deoxyinosine 5'-phosphate. dITP + H2O <=> 2'-Deoxyinosine 5'-phosphate + Diphosphate (R03531, EC 3.6.1.66). Catalysed by XTP/dITP diphosphohydrolase: rdgB.
  2'-Deoxyinosine 5'-phosphate => Deoxyinosine. 2'-Deoxyinosine 5'-phosphate + H2O <=> Deoxyinosine + Orthophosphate (R12958, EC 3.1.3.5). Catalysed by 5'/3'-nucleotidase: surE.
  IDP <=> ITP. ATP + IDP <=> ADP + ITP (R00722, EC 2.7.4.6). Catalysed by nucleoside-diphosphate kinase: ndk.
  dAMP <=> dADP. ATP + dAMP <=> ADP + dADP (R01547, EC 2.7.4.3). Catalysed by adenylate kinase: AB9L18_03790.
  dAMP => Deoxyadenosine. dAMP + H2O <=> Deoxyadenosine + Orthophosphate (R02088, EC 3.1.3.5). Catalysed by 5'/3'-nucleotidase: surE.

[Modules complete in this genome]
  Adenine ribonucleotide biosynthesis, IMP => ADP,ATP (M00049)
  Pyrimidine deoxyribonucleotide biosynthesis, UDP => dTTP (M00938)
